AGORA2 Escherichia coli KTE212: Ascorbate and aldarate metabolism
Organism: Escherichia coli KTE212
8 reactions and 11 genes.

1. 2-Dehydro-3-deoxy-L-arabinonate hydro-lyase (2DDPENTHL), EC 4.2.1.43
   2-Dehydro-3-deoxy-L-pentonate → 2,5-Dioxopentanoate + Water  (cytosol)
   Genes: WP_000048176.1 or A15Y_RS10980
   MetaNetX MNXR7131

2. L-ascorbate 6-phosphate lactonase (ASCBPL), EC 3.1.1.-
   L-ascorbate-6-phosphate + Water → 3-keto-L-gulonate-6-phosphate + proton  (cytosol)
   Genes: A15Y_RS00420
   MetaNetX MNXR68413

3. galactarate dehydratase (GALCTD), EC 4.2.1.42
   D-Galactarate → 5-Dehydro-4-deoxy-D-glucarate + Water  (cytosol)
   Genes: (A15Y_RS05860 or WP_001273753.1) or (WP_001226602.1 or A15Y_RS02650)
   MetaNetX MNXR2498

4. 5-dehydro-4-deoxyglucarate aldolase (GLCRAL), EC 4.1.2.20
   5-Dehydro-4-deoxy-D-glucarate → 2-Hydroxy-3-oxopropanoate + Pyruvate  (cytosol)
   Genes: A15Y_RS05870
   MetaNetX MNXR2674

5. 2-dehydro-3-deoxyglucarate aldolase (EC 4.1.2.20) (2DH3DGLCA)
   2-Hydroxy-3-oxopropanoate + Pyruvate ⇌ 2-Dehydro-3-deoxy-D-glucarate  (cytosol)
   Genes: A15Y_RS05870
   MetaNetX MNXR6097

6. glucarate dehydratase (GLCRD), EC 4.2.1.40
   D-glucarate(2-) → 5-Dehydro-4-deoxy-D-glucarate + Water  (cytosol)
   Genes: WP_000098255.1 or A15Y_RS07600
   MetaNetX MNXR2675

7. D-glucarate hydro-lyase (GLCRHL), EC 4.2.1.40
   D-glucarate(2-) → 2-Dehydro-3-deoxy-D-glucarate + Water  (cytosol)
   Genes: WP_000098255.1 or A15Y_RS07600
   MetaNetX MNXR17798

8. L-Gulono-1,4-lactone lactonohydrolase (LGCN14LACH)
   L-gulono-1,4-lactone + Water ⇌ L-gulonate + proton  (cytosol)
   Genes: WP_000635545.1